De Novo Triacylglycerol Biosynthesis TG(20:3(8Z,11Z,14Z)/20:5(5Z,8Z,11Z,14Z,17Z)/22:4(7Z,10Z,13Z,16Z)) (SMP0067989, PW068999)

Organism: Mus musculus
Category: Metabolic
Propagated by homology from PW036062

Description
A triglyceride (TG, triacylglycerol, TAG, or triacylglyceride) is an ester derived from glycerol and three fatty acids. Triglycerides are the main constituents of body fat in humans and other animals, as well as vegetable fat. They are also present in the blood to enable the bidirectional transference of adipose fat and blood glucose from the liver, and are a major component of human skin oils (Wikipedia). De novo biosynthesis of triglycerides is also known as the phosphatidic acid pathway, and it is mainly associated with the liver and adipose tissue. All membrane-localized enzymes are coloured dark green in the image. First, dihydroxyacetone phosphate (or glycerone phosphate) from glycolysis is used by the cytosolic enzyme glycerol-3-phosphate dehydrogenase [NAD(+)] to synthesize sn-glycerol 3-phosphate. Second, the mitochondrial outer membrane enzyme glycerol-3-phosphate acyltransferase esterifies an acyl-group to the sn-1 position of sn-glycerol 3-phosphate to form 1-acyl-sn-glycerol 3-phosphate (lysophosphatidic acid or LPA). The next three steps are localized to the endoplasmic reticulum membrane. The enzyme 1-acyl-sn-glycerol-3-phosphate acyltransferase converts LPA into phosphatidic acid (1,2-diacyl-sn-glycerol 3-phosphate) by esterifying an acyl-group to the sn-2 position of the glycerol backbone. Next, magnesium-dependent phosphatidate phosphatase catalyzes the conversion of phosphatidic acid into diacylglycerol. Last, the enzyme diacylglycerol O-acyltransferase synthesizes triacylglycerol from diacylglycerol and a fatty acyl-CoA.

Proteins
Diacylglycerol O-acyltransferase 1 (Dgat1, Q9Z2A7); Glycerol-3-phosphate acyltransferase 1, mitochondrial (Gpam, Q61586); Phosphatidate phosphatase LPIN1 (Lpin1, Q91ZP3); 1-acyl-sn-glycerol-3-phosphate acyltransferase beta (Agpat2, Q8K3K7); Glycerol-3-phosphate dehydrogenase [NAD(+)], cytoplasmic (Gpd1, P13707)

Metabolites
Adrenoyl-CoA; Coenzyme A; DG(20:3(8Z,11Z,14Z)/20:5(5Z,8Z,11Z,14Z,17Z)/0:0); Dihomo-gamma-Linolenoyl-CoA; Dihydroxyacetone phosphate; Eicosapentaenoyl-CoA; Glycerol 3-phosphate; Hydrogen Ion; LPA(20:3(8Z,11Z,14Z)/0:0); NAD; NADH; PA(20:3(8Z,11Z,14Z)/20:5(5Z,8Z,11Z,14Z,17Z)); Phosphate; TG(20:3(8Z,11Z,14Z)/20:5(5Z,8Z,11Z,14Z,17Z)/22:4(7Z,10Z,13Z,16Z)); Water

Reactions and transport
1. NADH + Dihydroxyacetone phosphate + Hydrogen Ion => NAD + Glycerol 3-phosphate; catalysed by Glycerol-3-phosphate dehydrogenase [NAD(+)], cytoplasmic (Gpd1)
2. Dihomo-gamma-Linolenoyl-CoA + Glycerol 3-phosphate => Coenzyme A + LPA(20:3(8Z,11Z,14Z)/0:0); catalysed by Glycerol-3-phosphate acyltransferase 1, mitochondrial (Gpam)
3. Transport: LPA(20:3(8Z,11Z,14Z)/0:0) [Mitochondrial Outer Membrane] => LPA(20:3(8Z,11Z,14Z)/0:0) [Endoplasmic Reticulum Membrane]
4. Eicosapentaenoyl-CoA + LPA(20:3(8Z,11Z,14Z)/0:0) => Coenzyme A + PA(20:3(8Z,11Z,14Z)/20:5(5Z,8Z,11Z,14Z,17Z)); catalysed by 1-acyl-sn-glycerol-3-phosphate acyltransferase beta (Agpat2)
5. Water + PA(20:3(8Z,11Z,14Z)/20:5(5Z,8Z,11Z,14Z,17Z)) => DG(20:3(8Z,11Z,14Z)/20:5(5Z,8Z,11Z,14Z,17Z)/0:0) + Phosphate; catalysed by Phosphatidate phosphatase LPIN1 (Lpin1)
6. DG(20:3(8Z,11Z,14Z)/20:5(5Z,8Z,11Z,14Z,17Z)/0:0) + Adrenoyl-CoA => Coenzyme A + TG(20:3(8Z,11Z,14Z)/20:5(5Z,8Z,11Z,14Z,17Z)/22:4(7Z,10Z,13Z,16Z)); catalysed by Diacylglycerol O-acyltransferase 1 (Dgat1)

Linked pathways
Glycolysis via Dihydroxyacetone phosphate

References
PMID 8944226